# Cardiolipin Biosynthesis CL(22:0/22:0/22:0/22:1(13Z)) (SMP0082229, PW083245)

Organism: Arabidopsis thaliana
Category: Metabolic

## Summary
Cardiolipin (CL) is an important component of the inner mitochondrial membrane, and it is essential for the optimal function of numerous enzymes that are involved in mitochondrial energy metabolism (Wikipedia). Cardiolipin biosynthesis occurs mainly in the mitochondria. All membrane-localized enzymes are coloured dark green in the image. First, dihydroxyacetone phosphate (or glycerone phosphate) from glycolysis is used by the chloroplastic enzyme glycerol-3-phosphate dehydrogenase [NAD(+)] to synthesize sn-glycerol 3-phosphate. Second, the mitochondrial enzyme glycerol-3-phosphate acyltransferase esterifies an acyl-group to the sn-1 position of sn-glycerol 3-phosphate to form 1-acyl-sn-glycerol 3-phosphate (lysophosphatidic acid or LPA). Third, the enzyme 1-acyl-sn-glycerol-3-phosphate acyltransferase converts LPA into phosphatidic acid (PA or 1,2-diacyl-sn-glycerol 3-phosphate) by esterifying an acyl-group to the sn-2 position of the glycerol backbone. PA is then transferred to the inner mitochondrial membrane to continue cardiolipin synthesis. Fourth, magnesium-dependent phosphatidate cytidylyltransferase catalyzes the conversion of PA into CDP-diacylglycerol. Fifth, CDP-diacylglycerol--glycerol-3-phosphate 3-phosphatidyltransferase synthesizes phosphatidylglycerophosphate (PGP). Sixth, phosphatidylglycerophosphatase and protein-tyrosine phosphatase dephosphorylates PGP to form phosphatidylglycerol (PG). Last, cardiolipin synthase catalyzes the synthesis of cardiolipin by transferring a phosphatidyl group from a second CDP-diacylglycerol to PG. It requires a divalent metal cation cofactor.

## Reactions
1. NADH + Dihydroxyacetone phosphate + Hydrogen Ion => NAD + Glycerol 3-phosphate; catalyst: Glycerol-3-phosphate dehydrogenase [NAD(+)], chloroplastic (DHAPRD)
2. Docosanoyl-CoA + Glycerol 3-phosphate => Coenzyme A + LPA(22:0/0:0); catalyst: glycerol-3-phosphate acyltransferase 1 (GPAT1)
3. Docosanoyl-CoA + LPA(22:0/0:0) => PA(22:0/22:0) + Coenzyme A; catalyst: 1-acyl-sn-glycerol-3-phosphate acyltransferase 3 (LPAT3)
4. Transport: PA(22:0/22:0) [Mitochondrial Outer Membrane] => PA(22:0/22:0) [Mitochondrial Inner Membrane]
5. PA(22:0/22:0) + Cytidine triphosphate => Pyrophosphate + CDP-DG(22:0/22:0); catalyst: Phosphatidate cytidylyltransferase 1 (CDS1); EC 2.7.7.41
6. Glycerol 3-phosphate + CDP-DG(22:0/22:0) => Cytidine monophosphate + PGP(22:0/22:0); catalyst: CDP-diacylglycerol--glycerol-3-phosphate 3-phosphatidyltransferase 1, chloroplastic (PGP1); EC 2.7.8.5
7. Water + PGP(22:0/22:0) => PG(22:0/22:0) + Phosphate; catalyst: Putative dual specificity protein phosphatase DSP8 (AT2G35680)
8. PG(22:0/22:0) + CDP-DG(22:0/22:1(13Z)) => Cytidine monophosphate + CL(22:0/22:0/22:0/22:1(13Z)); catalyst: Cardiolipin synthase (CMP-forming), mitochondrial (CLS)

## Linked pathways
Glycolysis via Dihydroxyacetone phosphate

## Proteins
Cardiolipin synthase (CMP-forming), mitochondrial (CLS, Q93YW7); Phosphatidate cytidylyltransferase 1 (CDS1, O04928); 1-acyl-sn-glycerol-3-phosphate acyltransferase 3 (LPAT3, Q9SYC8); Putative dual specificity protein phosphatase DSP8 (AT2G35680, Q9ZQP1); glycerol-3-phosphate acyltransferase 1 (GPAT1, Q9SHJ5); CDP-diacylglycerol--glycerol-3-phosphate 3-phosphatidyltransferase 1, chloroplastic (PGP1, O80952); Glycerol-3-phosphate dehydrogenase [NAD(+)] 1, chloroplastic (DHAPRD, Q9SCX9)

## Metabolites
CDP-DG(22:0/22:0); CDP-DG(22:0/22:1(13Z)); CL(22:0/22:0/22:0/22:1(13Z)); Coenzyme A; Cytidine monophosphate; Cytidine triphosphate; Dihydroxyacetone phosphate; Docosanoyl-CoA; Glycerol 3-phosphate; Hydrogen Ion; LPA(22:0/0:0); NAD; NADH; PA(22:0/22:0); PG(22:0/22:0); PGP(22:0/22:0); Phosphate; Pyrophosphate; Water